SRR9220356.asm1 (Gibbons-Lab/2021_microbiome_course_data): Aromatic Acid Breakdown
Organism: an organism or community that the file does not name
5 reactions and 10 genes.
The model file names no subsystems; reactions are grouped by the subsystem or pathway that their identifiers have in BiGG, VMH, KEGG or MetaCyc, so a group may be only a fragment of its pathway.

- 3 Hydroxyphenylacetic acid C8H8O3 [periplasm] + H+ [periplasm] => 3 Hydroxyphenylacetic acid C8H8O3 [cytosol] + H+ [cytosol]. HPA permease, encoded by k141_55_108 or k141_64_209.
- 3 Hydroxyphenylacetic acid C8H8O3 + H+ + NADH + O2 => 3-4-Dihydroxyphenylacetate + H2O + NAD+ in the cytosol. HPA monooxygenase (EC 1.14.13.3, 1.14.14.9), encoded by k141_98_513.
- 4-Hydroxyphenylacetaldehyde + H2O + NAD+ <=> 4-Hydroxyphenylacetate + 2 H+ + NADH in the cytosol. Aldehyde dehydrogenase  4 hydroxyphenylacetaldehyde  NAD (EC 1.2.1.53), encoded by k141_115_172 or k141_87_74.
- 5-Carboxy-2-oxohept-3-enedioate + H+ => 2-Hydroxyhepta-2-4-dienedioate + CO2 in the cytosol. OPET decarboxylase, encoded by k141_98_713.
- Phenylacetic acid [extracellular space] <=> Phenylacetic acid [periplasm]. Phenylacetic acid transport via outer membrane porin, encoded by k141_115_224 or k141_68_18 or k141_98_395 or k141_98_994.